One subsystem of AGORA2 Escherichia coli DEC2E, a genome-scale metabolic model of Escherichia coli DEC2E, version 2.01: 21 reactions and 24 genes.

1. acetyl-CoA C-acyltransferase (butanoyl-CoA) (r), EC 2.3.1.16
   Acetyl-CoA + Butanoyl-CoA ⇌ 3-Oxohexanoyl-CoA + CoA  (cytosol)
   Genes: (WP_000531916.1 or BD19_RS11445 or BD19_RS03380 or BD19_RS11995 or WP_000438704.1) or (BD19_RS09040 or WP_000656017.1 or BD19_RS11445 or BD19_RS03380 or BD19_RS11995 or WP_000786553.1)

2. acetyl-CoA C-acyltransferase (hexanoyl-CoA) (r), EC 2.3.1.16
   Acetyl-CoA + Hexanoyl-CoA (n-C6:0CoA) ⇌ 3-Oxooctanoyl-CoA + CoA  (cytosol)
   Genes: WP_000531916.1 or BD19_RS11445 or BD19_RS03380 or BD19_RS11995 or WP_000438704.1

3. acetyl-CoA C-acyltransferase (octanoyl-CoA) (r), EC 2.3.1.16
   Acetyl-CoA + Octanoyl-CoA (n-C8:0CoA) ⇌ 3-Oxodecanoyl-CoA + CoA  (cytosol)
   Genes: BD19_RS11995 or WP_000438704.1 or BD19_RS03380 or WP_000531916.1 or BD19_RS11445

4. acetyl-CoA C-acyltransferase (decanoyl-CoA) (r), EC 2.3.1.16
   Acetyl-CoA + Decanoyl-CoA (n-C10:0CoA) ⇌ 3-Oxododecanoyl-CoA + CoA  (cytosol)
   Genes: BD19_RS11995 or WP_000438704.1 or BD19_RS03380 or WP_000531916.1 or BD19_RS11445

5. acetyl-CoA C-acyltransferase (dodecanoyl-CoA) (r), EC 2.3.1.16
   Acetyl-CoA + Dodecanoyl-CoA (n-C12:0CoA) ⇌ 3-Oxotetradecanoyl-CoA + CoA  (cytosol)
   Genes: WP_000438704.1 or BD19_RS11995 or BD19_RS03380 or BD19_RS11445 or WP_000531916.1

6. acetyl-CoA C-acyltransferase (tetradecanoyl-CoA) (r), EC 2.3.1.16
   Acetyl-CoA + Tetradecanoyl-CoA (n-C14:0CoA) ⇌ 3-oxopalmitoyl-CoA(4-) + CoA  (cytosol)
   Genes: BD19_RS03380 or BD19_RS11445 or WP_000531916.1 or WP_000438704.1 or BD19_RS11995

7. O-Acylcarnitine acylhydrolase
   H2O + O-Acylcarnitine ⇌ R total + L-Carnitine + H+  (cytosol)
   Genes: BD19_RS20195 or WP_000815416.1

8. crotonobetainyl-CoA: carnitine CoA transferase, EC 2.8.3.21
   L-Carnitine + crotonobetainyl-CoA ⇌ L-Carnitinyl-CoA + crotonobetaine  (cytosol)
   Genes: BD19_RS23390

9. Butyrobetainyl-CoA conversion to crotonobetainyl-CoA
   gamma-butyrobetainyl-CoA + NAD+ ⇌ crotonobetainyl-CoA + H+ + NADH  (cytosol)

10. Acylcoa Hydrolase, Cis, Cis-11, 14-Eicosadienoyl Coenzyme A
   cis,cis-11,14-eicosadienoyl-CoA + H2O → CoA + Cis,Cis-11,14-Eicosadienoic Acid + H+  (cytosol)
   Genes: BD19_RS21945 or WP_000419085.1 or BD19_RS12345

11. (13Z,16Z)-Docosadi-13,16-enoyl-CoA hydrolase
   (13Z,16Z)-Docosadi-13,16-enoyl-CoA + H2O ⇌ CoA + 13,16-Docosadienoic acid + 2 H+  (cytosol)
   Genes: WP_000419085.1 or BD19_RS21945 or BD19_RS12345

12. fatty-acyl-ACP hydrolase, EC 3.1.2.21
   H2O + Octanoyl-ACP (n-C8:0ACP) → acyl carrier protein + H+ + octanoate (n-C8:0)  (cytosol)
   Genes: BD19_RS12345 or WP_000419085.1 or BD19_RS21945

13. Acetyl Coenzyme A Acp Transacylase, EC 2.3.1.38
   acyl carrier protein + Acetyl-CoA ⇌ Acetyl-ACP + CoA  (cytosol)
   Genes: BD19_RS18210 and BD19_RS18230

14. fatty-acyl-ACP hydrolase
   Decanoyl-ACP (n-C10:0ACP) + H2O ⇌ acyl carrier protein + caprate + H+  (cytosol)
   Genes: BD19_RS12345 or BD19_RS21945 or WP_000419085.1

15. Malonyl Coenzyme A-Acp Transacylase, EC 2.3.1.85
   acyl carrier protein + Malonyl-CoA ⇌ CoA + Malonyl-[acyl-carrier protein]  (cytosol)
   Genes: BD19_RS18225

16. (3S)-3-Hydroxyacyl-CoA:NAD+ oxidoreductase
   (S)-3-Hydroxyacyl-CoA + NAD+ ⇌ 3-Oxoacyl-CoA + H+ + NADH  (cytosol)
   Genes: BD19_RS03375 or BD19_RS11450

17. Palmitoyl Coenzyme A Hydrolase, EC 3.1.2.2
   clupanodonyl CoA + H2O → clupanodonic acid + CoA + H+  (cytosol)
   Genes: WP_000419085.1 or BD19_RS21945 or BD19_RS12345

18. Palmitoyl Coenzyme A Hydrolase, EC 3.1.2.2
   11Z,14Z,17Z-Eicosatrienoyl Coenzyme A + H2O → 11,14,17-Eicosatrienoic acid + CoA + H+  (cytosol)
   Genes: BD19_RS12345 or BD19_RS21945 or WP_000419085.1

19. Palmitoyl Coenzyme A Hydrolase, EC 3.1.2.2
   adrenyl coenzyme A + H2O → adrenic acid + CoA + H+  (cytosol)
   Genes: BD19_RS12345 or BD19_RS21945 or WP_000419085.1

20. Palmitoyl-CoA:retinol O-acyltransferase
   O2 + Palmitoyl-CoA (n-C16:0CoA) + All-trans-Retinol → Retinyl Palmitate + CoA + H2O  (cytosol)
   Genes: WP_000086706.1 or WP_000582973.1 or BD19_RS11665

21. (5-Glutamyl)-Peptide:Amino-Acid 5-Glutamyltransferase Arachidonic Acid Metabolism, EC 3.4.19.14
   H2O + leukotriene C4(2-) ⇌ L-glutamate + Leukotriene D4  (cytosol)
   Genes: WP_000568437.1 or WP_000513804.1

Genes: WP_000531916.1, BD19_RS11445, BD19_RS03380, BD19_RS11995, WP_000438704.1, BD19_RS09040, WP_000656017.1, WP_000786553.1, BD19_RS20195, WP_000815416.1, BD19_RS18210, BD19_RS18230, BD19_RS21945, WP_000419085.1, BD19_RS12345, BD19_RS23390, BD19_RS03375, BD19_RS11450, BD19_RS18225, WP_000086706.1, WP_000582973.1, BD19_RS11665, WP_000568437.1, WP_000513804.1

Subsystem: Fatty acid oxidation